# Cardiolipin Biosynthesis CL(13:0/15:0/22:0/23:0) (SMP0666716)

Organism: Rattus norvegicus
Category: Metabolite Pathway / Metabolic
Propagated by homology from SMP0226005

## Summary
Cardiolipin (CL) is an important component of the inner mitochondrial membrane where it constitutes about 20% of the total lipid composition. It is essential for the optimal function of numerous enzymes that are involved in mitochondrial energy metabolism (Wikipedia). Cardiolipin biosynthesis occurs mainly in the mitochondria, but there also exists an alternative synthesis route for CDP-diacylglycerol that takes place in the endoplasmic reticulum. This second route may supplement this pathway. All membrane-localized enzymes are coloured dark green in the image. First, dihydroxyacetone phosphate (or glycerone phosphate) from glycolysis is used by the cytosolic enzyme glycerol-3-phosphate dehydrogenase [NAD(+)] to synthesize sn-glycerol 3-phosphate. Second, the mitochondrial outer membrane enzyme glycerol-3-phosphate acyltransferase esterifies an acyl-group to the sn-1 position of sn-glycerol 3-phosphate to form 1-acyl-sn-glycerol 3-phosphate (lysophosphatidic acid or LPA). Third, the enzyme 1-acyl-sn-glycerol-3-phosphate acyltransferase converts LPA into phosphatidic acid (PA or 1,2-diacyl-sn-glycerol 3-phosphate) by esterifying an acyl-group to the sn-2 position of the glycerol backbone. PA is then transferred to the inner mitochondrial membrane to continue cardiolipin synthesis. Fourth, magnesium-dependent phosphatidate cytidylyltransferase catalyzes the conversion of PA into CDP-diacylglycerol. Fifth, CDP-diacylglycerol--glycerol-3-phosphate 3-phosphatidyltransferase synthesizes phosphatidylglycerophosphate (PGP). Sixth, phosphatidylglycerophosphatase and protein-tyrosine phosphatase dephosphorylates PGP to form phosphatidylglycerol (PG). Last, cardiolipin synthase catalyzes the synthesis of cardiolipin by transferring a phosphatidyl group from a second CDP-diacylglycerol to PG. It requires a divalent metal cation cofactor.

## References
PMID 15057822, PMID 22673903, PMID 15489334, PMID 15632090